One subsystem of AGORA2 Escherichia coli KTE134, a genome-scale metabolic model of Escherichia coli KTE134, version 2.01: 33 reactions and 38 genes.

1. 3-hydroxycinnamate hydroxylase, EC 1.14.13.-
   3-hydroxycinnamic acid + proton + Nicotinamide adenine dinucleotide - reduced + O2 → 2,3-dihydroxicinnamic acid + Water + Nicotinamide adenine dinucleotide  (cytosol)
   Genes: A1YK_RS10580
   MetaNetX MNXR156

2. 2,3-dihydroxycinnamate 1,2-dioxygenase, EC 1.13.11.16
   2,3-dihydroxicinnamic acid + O2 → proton + 2-hydroxy-6-ketononatrienedioate  (cytosol)
   Genes: A1YK_RS10575
   MetaNetX MNXR1547

3. 2-hydroxy-6-ketononotrienedioate hydrolase, EC 3.7.1.14
   Water + 2-hydroxy-6-ketononatrienedioate → Fumarate + proton + 2-Oxopent-4-enoate  (cytosol)
   Genes: A1YK_RS10570
   MetaNetX MNXR79300

4. 2-oxopent-4-enoate hydratase, EC 4.2.1.80
   Water + 2-Oxopent-4-enoate → 4-Hydroxy-2-oxopentanoate  (cytosol)
   Genes: WP_000160742.1 or A1YK_RS10565
   MetaNetX MNXR69594

5. 4-hydroxy-2-oxopentanoate aldolase, EC 4.1.3.39
   4-Hydroxy-2-oxopentanoate → Acetaldehyde + Pyruvate  (cytosol)
   Genes: (WP_001013499.1 or A1YK_RS10555) or (WP_001013499.1 or A1YK_RS10555)
   MetaNetX MNXR2997

6. 3-(3-hydroxy-phenyl)propionate hydroxylase, EC 1.14.13.-
   3-(3-hydroxy-phenyl)propionate + proton + Nicotinamide adenine dinucleotide - reduced + O2 → 3-(2,3-Dihydroxyphenyl)propanoate + Water + Nicotinamide adenine dinucleotide  (cytosol)
   Genes: A1YK_RS10580
   MetaNetX MNXR162

7. 2,3-dihydroxypheylpropionate 1,2-dioxygenase, EC 1.13.11.16
   3-(2,3-Dihydroxyphenyl)propanoate + O2 → proton + 2-Hydroxy-6-oxonona-2,4-diene-1,9-dioate  (cytosol)
   Genes: A1YK_RS10575
   MetaNetX MNXR75896

8. 2-hydroxy-6-ketonona-2,4-dienedioic acid hydrolase, EC 3.7.1.-
   Water + 2-Hydroxy-6-oxonona-2,4-diene-1,9-dioate → proton + 2-Oxopent-4-enoate + Succinate  (cytosol)
   Genes: A1YK_RS10570
   MetaNetX MNXR71753

9. 3-deoxy-D-arabino-heptulosonate 7-phosphate synthetase, EC 4.1.2.15
   D-Erythrose 4-phosphate + Water + Phosphoenolpyruvate → 2-Dehydro-3-deoxy-D-arabino-heptonate 7-phosphate + hydrogenphosphate  (cytosol)
   Genes: unknown gene and (A1YK_RS08430 or A1YK_RS01780 or A1YK_RS15040) and unknown gene
   MetaNetX MNXR1486

10. 3-dehydroquinate synthase, EC 4.2.3.4
   2-Dehydro-3-deoxy-D-arabino-heptonate 7-phosphate → 3-Dehydroquinate + hydrogenphosphate  (cytosol)
   Genes: WP_000439850.1 or A1YK_RS19300
   MetaNetX MNXR1594

11. 3-dehydroquinate dehydratase, irreversible, EC 4.2.1.10
   3-Dehydroquinate → 3-Dehydroshikimate + Water  (cytosol)
   Genes: A1YK_RS01720
   MetaNetX MNXR55233

12. shikimate dehydrogenase, EC 1.1.1.25
   3-Dehydroshikimate + proton + Nicotinamide adenine dinucleotide phosphate - reduced ⇌ Nicotinamide adenine dinucleotide phosphate + Shikimate  (cytosol)
   Genes: A1YK_RS18855 or A1YK_RS01715 or WP_000451230.1 or WP_000383491.1
   MetaNetX MNXR55917

13. shikimate:NAD+ 3-oxidoreductase
   Nicotinamide adenine dinucleotide + Shikimate ⇌ 3-Dehydroshikimate + proton + Nicotinamide adenine dinucleotide - reduced  (cytosol)
   Genes: WP_000383491.1

14. shikimate kinase, EC 2.7.1.71
   ATP + Shikimate → ADP + proton + Shikimate 5-phosphate  (cytosol)
   Genes: 1182717.3.1148_1.peg
   MetaNetX MNXR4842

15. 3-phosphoshikimate 1-carboxyvinyltransferase, EC 2.5.1.19
   Phosphoenolpyruvate + Shikimate 5-phosphate ⇌ 5-O-(1-Carboxyvinyl)-3-phosphoshikimate + hydrogenphosphate  (cytosol)
   Genes: 1182717.3.3685_6.peg
   MetaNetX MNXR4464

16. chorismate synthase, EC 4.2.3.5
   5-O-(1-Carboxyvinyl)-3-phosphoshikimate → chorismate + hydrogenphosphate  (cytosol)
   Genes: 1182717.3.2323.peg
   MetaNetX MNXR1160

17. chorismate mutase, EC 5.4.99.5
   chorismate → Prephenate  (cytosol)
   Genes: 1182717.3.2065_10_23.peg or 1182717.3.2066_10_13.peg
   MetaNetX MNXR1159

18. L-arogenate aminotransferase
   L-Arogenate + 2-Oxoglutarate ⇌ L-glutamate + Prephenate  (cytosol)
   Genes: WP_001309772.1 or A1YK_RS17890

19. Phenylalanine Transaminase, EC 2.6.1.1, 2.6.1.42, 2.6.1.5, 2.6.1.57, 2.6.1.58, 2.6.1.9
   2-Oxoglutarate + L-phenylalanine ⇌ L-glutamate + keto-phenylpyruvate  (cytosol)
   Genes: 1182717.3.1997_21.peg or 1182717.3.3705_21.peg or 1182717.3.407_16.peg or 1182717.3.4215_21.peg or 1182717.3.4499_20.peg
   Rhea 25155; KEGG R00694; MetaNetX MNXR102631

20. L-arogenate:2-oxoglutarate aminotransferase, EC 2.6.1.57
   L-Arogenate + Oxaloacetate ⇌ L-aspartate + Prephenate  (cytosol)
   Genes: 1182717.3.1997_21.peg or 1182717.3.3705_21.peg or 1182717.3.407_16.peg or 1182717.3.4215_21.peg or 1182717.3.4499_20.peg
   MetaNetX MNXR8691

21. prephenate dehydratase, EC 4.2.1.51
   proton + Prephenate → Carbon dioxide + Water + keto-phenylpyruvate  (cytosol)
   Genes: 1182717.3.2066_10_13.peg
   MetaNetX MNXR4404

22. L-quinate:NADP+ 3-oxidoreductase
   Nicotinamide adenine dinucleotide phosphate + Quinate ⇌ 3-Dehydroquinate + proton + Nicotinamide adenine dinucleotide phosphate - reduced  (cytosol)
   Genes: WP_000383491.1

23. Quinate:NAD+ 5-oxidoreductase
   Nicotinamide adenine dinucleotide + Quinate ⇌ 3-Dehydroquinate + proton + Nicotinamide adenine dinucleotide - reduced  (cytosol)
   Genes: WP_000383491.1

24. Melilotate 3-monooxygenase, EC 1.14.13.4
   proton + Melilotate + Nicotinamide adenine dinucleotide - reduced + O2 → 3-(2,3-Dihydroxyphenyl)propanoate + Water + Nicotinamide adenine dinucleotide  (cytosol)
   Genes: A1YK_RS10580
   MetaNetX MNXR7422

25. Phenylacetate Coenzyme A Ligase, EC 6.2.1.30
   ATP + Coenzyme A + phenylacetate → AMP + phenylacetyl-CoA(4-) + Diphosphate  (cytosol)
   Rhea 20959; KEGG R02539; MetaNetX MNXR102315

26. predicted multicomponent oxygenase/reductase subunit for phenylacetic acid degradation, EC 1.14.13.149
   Water + O2 + phenylacetyl-CoA(4-) → cis-dihydrodiol derivative of phenylacetyl-CoA  (cytosol)

27. Beta-ketoadipyl-CoA thiolase, EC 2.3.1.16
   Coenzyme A + cis-dihydrodiol derivative of phenylacetyl-CoA + Water → Acetyl-CoA + 3-hydroxyadipyl-CoA  (cytosol)

28. L-Phenylalanine Carboxy-Lyase, EC 4.1.1.28, 4.1.1.53
   proton + L-phenylalanine → Carbon dioxide + 2-phenylethanamine  (cytosol)
   Genes: A1YK_RS22375 or WP_001005579.1
   Rhea 19720; KEGG R00699; MetaNetX MNXR102650

29. Phenylpropanoate Dioxygenase, EC 1.14.12.19
   proton + Nicotinamide adenine dinucleotide - reduced + O2 + Phenylpropanoate → cis-3-(3-carboxyethyl)-3,5-cyclohexadiene-1,2-diol + Nicotinamide adenine dinucleotide  (cytosol)
   Genes: A1YK_RS14725 or A1YK_RS14730 or (A1YK_RS14735 and A1YK_RS14745)
   MetaNetX MNXR4410

30. 2,3-dihydroxyphenylpropionate dehydrogenase, EC 1.3.1.87
   cis-3-(3-carboxyethyl)-3,5-cyclohexadiene-1,2-diol + Nicotinamide adenine dinucleotide → 3-(2,3-Dihydroxyphenyl)propanoate + proton + Nicotinamide adenine dinucleotide - reduced  (cytosol)
   Genes: A1YK_RS14740
   MetaNetX MNXR1582

31. L-Phenylalanine ammonia-lyase
   L-phenylalanine ⇌ trans-Cinnamate + Ammonium  (cytosol)
   Genes: WP_001316209.1 or A1YK_RS0125920

32. Cinnamate dioxygenase, EC 1.14.12.19, 1.14.12.-
   trans-Cinnamate + proton + Nicotinamide adenine dinucleotide - reduced + O2 → cis-3-(3-carboxyethenyl)-3,5-cyclohexadiene-1,2-diol + Nicotinamide adenine dinucleotide  (cytosol)
   Genes: A1YK_RS14725 or A1YK_RS14730
   MetaNetX MNXR1169

33. 2,3-dihydroxycinnamate dehydrogenase, EC 1.3.1.87
   cis-3-(3-carboxyethenyl)-3,5-cyclohexadiene-1,2-diol + Nicotinamide adenine dinucleotide → 2,3-dihydroxicinnamic acid + proton + Nicotinamide adenine dinucleotide - reduced  (cytosol)
   Genes: A1YK_RS14740
   MetaNetX MNXR1546

Subsystem: Phenylalanine metabolism